# Biosynthesis of cofactors - Streptomyces koelreuteriae (part 1 of 2)
KEGG pathway skg01240
Organism: Streptomyces koelreuteriae (Prokaryotes > Bacteria > Actinomycetota > Streptomyces)
Genes are placed on KEGG's reference pathway by orthology. The organism may not use every step.
Class: Pathway map

## Cobalamin biosynthesis, cobyrinate a,c-diamide => cobalamin (module M00122, complete in this genome)
(1) Cob(II)yrinate a,c diamide => Adenosyl cobyrinate a,c diamide. 2 ATP + 2 Cob(II)yrinate a,c diamide + [Reduced NADPH---hemoprotein reductase] <=> 2 Triphosphate + 2 Adenosyl cobyrinate a,c diamide + [Oxidized NADPH---hemoprotein reductase] (R12184, EC 2.5.1.17). Catalysed by cob(I)alamin adenosyltransferase: KJK29_10875; cob(I)alamin adenosyltransferase: cobO (KJK29_29945).
(2) Adenosyl cobyrinate a,c diamide => Adenosyl cobyrinate hexaamide. Adenosyl cobyrinate a,c diamide + 4 L-Glutamine + 4 ATP + 4 H2O <=> Adenosyl cobyrinate hexaamide + 4 L-Glutamate + 4 Orthophosphate + 4 ADP (R05225, EC 6.3.5.10). Catalysed by adenosylcobyric acid synthase: KJK29_29955.
(3) Adenosyl cobyrinate hexaamide => Adenosyl cobinamide. ATP + Adenosyl cobyrinate hexaamide + (R)-1-Aminopropan-2-ol <=> ADP + Orthophosphate + Adenosyl cobinamide (R07302, EC 6.3.1.10). Catalysed by adenosylcobinamide-phosphate synthase: KJK29_29960.
(4) Adenosyl cobinamide => Adenosyl cobinamide phosphate. Adenosyl cobinamide + ATP <=> Adenosyl cobinamide phosphate + ADP (R05221, EC 2.7.1.156). Catalysed by adenosylcobinamide kinase / adenosylcobinamide-phosphate guanylyltransferase: KJK29_28005. Alternatively: Adenosyl cobinamide + GTP <=> Adenosyl cobinamide phosphate + GDP (R06558, EC 2.7.1.156). Catalysed by adenosylcobinamide kinase / adenosylcobinamide-phosphate guanylyltransferase: KJK29_28005.
* Alternative to steps 3-4: Adenosyl cobyrinate hexaamide => Adenosyl cobinamide phosphate. Adenosyl cobyrinate hexaamide + D-1-Aminopropan-2-ol O-phosphate + ATP <=> Adenosyl cobinamide phosphate + ADP + Orthophosphate (R06529, EC 6.3.1.10). Catalysed by adenosylcobinamide-phosphate synthase: KJK29_29960.
(5) Adenosyl cobinamide phosphate => Adenosine-GDP-cobinamide. Adenosyl cobinamide phosphate + GTP <=> Adenosine-GDP-cobinamide + Diphosphate (R05222, EC 2.7.7.62). Catalysed by adenosylcobinamide kinase / adenosylcobinamide-phosphate guanylyltransferase: KJK29_28005.
(6) New starting compound: Dimethylbenzimidazole => N1-(5-Phospho-alpha-D-ribosyl)-5,6-dimethylbenzimidazole. Nicotinate D-ribonucleotide + Dimethylbenzimidazole <=> Nicotinate + N1-(5-Phospho-alpha-D-ribosyl)-5,6-dimethylbenzimidazole + H+ (R04148, EC 2.4.2.21). Catalysed by nicotinate-nucleotide--dimethylbenzimidazole phosphoribosyltransferase: cobT (KJK29_27995), cobT (KJK29_31570).
(7) N1-(5-Phospho-alpha-D-ribosyl)-5,6-dimethylbenzimidazole => alpha-Ribazole. N1-(5-Phospho-alpha-D-ribosyl)-5,6-dimethylbenzimidazole + H2O <=> alpha-Ribazole + Orthophosphate (R04594, EC 3.1.3.73). Catalysed by ribonuclease H / adenosylcobalamin/alpha-ribazole phosphatase: KJK29_27230.
(8) Adenosine-GDP-cobinamide + alpha-Ribazole => Cobamide coenzyme. Cobamide coenzyme + GMP <=> Adenosine-GDP-cobinamide + alpha-Ribazole (R05223, EC 2.7.8.26). Catalysed by adenosylcobinamide-GDP ribazoletransferase: KJK29_27980.

## Heme biosynthesis, bacteria, glutamyl-tRNA => coproporphyrin III => heme (module M00926, complete in this genome)
(1) L-Glutamyl-tRNA(Glu) => (S)-4-Amino-5-oxopentanoate. L-Glutamyl-tRNA(Glu) + NADPH + H+ <=> (S)-4-Amino-5-oxopentanoate + tRNA(Glu) + NADP+ (R04109, EC 1.2.1.70). Catalysed by glutamyl-tRNA reductase: KJK29_15525.
(2) (S)-4-Amino-5-oxopentanoate => 5-Aminolevulinate. 5-Aminolevulinate <=> (S)-4-Amino-5-oxopentanoate (R02272, EC 5.4.3.8). Catalysed by glutamate-1-semialdehyde 2,1-aminomutase: hemL (KJK29_15290), KJK29_33085.
(3) 5-Aminolevulinate => Porphobilinogen. 2 5-Aminolevulinate <=> Porphobilinogen + 2 H2O (R00036, EC 4.2.1.24). Catalysed by porphobilinogen synthase: hemB (KJK29_15505).
(4) Porphobilinogen => Hydroxymethylbilane. 4 Porphobilinogen + H2O <=> Hydroxymethylbilane + 4 Ammonia (R00084, EC 2.5.1.61). Catalysed by hydroxymethylbilane synthase: hemC (KJK29_15520), hemC (KJK29_38035).
(5) Hydroxymethylbilane => Uroporphyrinogen III. Hydroxymethylbilane <=> Uroporphyrinogen III + H2O (R03165, EC 4.2.1.75). Catalysed by uroporphyrinogen-III synthase: KJK29_23235; uroporphyrinogen III methyltransferase / synthase: KJK29_15515.
(6) Uroporphyrinogen III => Coproporphyrinogen III. Uroporphyrinogen III <=> Coproporphyrinogen III + 4 CO2 (R03197, EC 4.1.1.37). Catalysed by uroporphyrinogen decarboxylase: hemE (KJK29_07495).
(7) Coproporphyrinogen III => Coproporphyrin III. Coproporphyrinogen III + 3 Oxygen <=> Coproporphyrin III + 3 Hydrogen peroxide (R04178, EC 1.3.3.15). Catalysed by protoporphyrinogen/coproporphyrinogen III oxidase: hemG (KJK29_07450).
(8) Coproporphyrin III => Fe-coproporphyrin III. Fe-coproporphyrin III + 2 H+ <=> Coproporphyrin III + Fe2+ (R11329, EC 4.99.1.9). Catalysed by protoporphyrin/coproporphyrin ferrochelatase: KJK29_08445.
(9) Fe-coproporphyrin III => Heme. Fe-coproporphyrin III + 2 Hydrogen peroxide <=> Heme + 2 CO2 + 4 H2O (R11522, EC 1.3.98.5). Catalysed by hydrogen peroxide-dependent heme synthase: KJK29_07445.

## Siroheme biosynthesis, glutamyl-tRNA => siroheme (module M00846, complete in this genome)
(1) L-Glutamyl-tRNA(Glu) => (S)-4-Amino-5-oxopentanoate. Reaction R04109 (KJK29_15525), as in step 1 of module M00926.
(2) (S)-4-Amino-5-oxopentanoate => 5-Aminolevulinate. Reaction R02272 (hemL, KJK29_33085), as in step 2 of module M00926.
(3) 5-Aminolevulinate => Porphobilinogen. Reaction R00036 (hemB), as in step 3 of module M00926.
(4) Porphobilinogen => Hydroxymethylbilane. Reaction R00084 (hemC), as in step 4 of module M00926.
(5) Hydroxymethylbilane => Uroporphyrinogen III. Reaction R03165 (KJK29_23235, KJK29_15515), as in step 5 of module M00926.
(6) Uroporphyrinogen III => Precorrin 2. 2 S-Adenosyl-L-methionine + Uroporphyrinogen III <=> 2 S-Adenosyl-L-homocysteine + Precorrin 2 (R03194, EC 2.1.1.107). Catalysed by uroporphyrin-III C-methyltransferase / precorrin-2 dehydrogenase / sirohydrochlorin ferrochelatase: cobA (KJK29_31575); uroporphyrinogen III methyltransferase / synthase: KJK29_15515.
(7) Precorrin 2 => Sirohydrochlorin. Precorrin 2 + NAD+ <=> Sirohydrochlorin + NADH + H+ (R03947, EC 1.3.1.76). Catalysed by uroporphyrin-III C-methyltransferase / precorrin-2 dehydrogenase / sirohydrochlorin ferrochelatase: cobA.
(8) Sirohydrochlorin => Siroheme. Siroheme + 2 H+ <=> Fe2+ + Sirohydrochlorin (R02864, EC 4.99.1.4). Catalysed by uroporphyrin-III C-methyltransferase / precorrin-2 dehydrogenase / sirohydrochlorin ferrochelatase: cobA.

## Menaquinone biosynthesis, futalosine pathway (module M00930, complete in this genome)
(1) Chorismate => 3-[(1-Carboxyvinyl)oxy]benzoate. Chorismate <=> 3-[(1-Carboxyvinyl)oxy]benzoate + H2O (R10666, EC 4.2.1.151). Catalysed by chorismate dehydratase: KJK29_15120.
(2) 3-[(1-Carboxyvinyl)oxy]benzoate => 6-Amino-6-deoxyfutalosine. S-Adenosyl-L-methionine + 3-[(1-Carboxyvinyl)oxy]benzoate + H2O <=> 6-Amino-6-deoxyfutalosine + L-Methionine + HCO3- (R10667, EC 2.5.1.120). Catalysed by aminodeoxyfutalosine synthase: mqnE (KJK29_15195).
(3) 6-Amino-6-deoxyfutalosine => Futalosine. 6-Amino-6-deoxyfutalosine + H2O <=> Futalosine + Ammonia (R10695, EC 3.5.4.40). Catalysed by aminodeoxyfutalosine deaminase: KJK29_09320.
(4) Futalosine => Dehypoxanthine futalosine. Futalosine + H2O <=> Dehypoxanthine futalosine + Hypoxanthine (R08587, EC 3.2.2.26). Catalysed by futalosine hydrolase: KJK29_21005.
(5) Dehypoxanthine futalosine => Cyclic dehypoxanthine futalosine. Dehypoxanthine futalosine + S-Adenosyl-L-methionine <=> Cyclic dehypoxanthine futalosine + 5'-Deoxyadenosine + L-Methionine (R08588, EC 1.21.98.1). Catalysed by cyclic dehypoxanthinyl futalosine synthase: mqnC (KJK29_14850).
(6) Cyclic dehypoxanthine futalosine => 1,4-Dihydroxy-6-naphthoate. Cyclic dehypoxanthine futalosine <=> 1,4-Dihydroxy-6-naphthoate + Glycerone (R08589, EC 4.1.99.29). Catalysed by 5,8-dihydroxy-2-naphthoate synthase: KJK29_21000.

## Pyrimidine ribonucleotide biosynthesis, UMP => UDP/UTP,CDP/CTP (module M00052, complete in this genome)
(1) UMP <=> UDP. ATP + UMP <=> ADP + UDP (R00158, EC 2.7.4.22). Catalysed by uridylate kinase: pyrH (KJK29_09505).
(2) UDP <=> UTP. ATP + UDP <=> ADP + UTP (R00156, EC 2.7.4.6). Catalysed by nucleoside-diphosphate kinase: ndk (KJK29_25350).
(3) UTP => CTP. ATP + UTP + Ammonia <=> ADP + Orthophosphate + CTP (R00571, EC 6.3.4.2). Catalysed by CTP synthase: KJK29_30375. Alternatively: ATP + UTP + L-Glutamine + H2O <=> ADP + Orthophosphate + CTP + L-Glutamate (R00573, EC 6.3.4.2). Catalysed by CTP synthase: KJK29_30375.
(4) CTP <=> CDP. ATP + CDP <=> ADP + CTP (R00570, EC 2.7.4.6). Catalysed by nucleoside-diphosphate kinase: ndk.

## NAD biosynthesis, aspartate => quinolinate => NAD (module M00115, complete in this genome)
(1) L-Aspartate => Iminoaspartate. L-Aspartate + Oxygen <=> Iminoaspartate + Hydrogen peroxide (R00481, EC 1.4.3.16). Catalysed by L-aspartate oxidase: KJK29_15810.
(2) Iminoaspartate => Quinolinate. Quinolinate + 2 H2O + Orthophosphate <=> Iminoaspartate + Glycerone phosphate (R04292, EC 2.5.1.72). Catalysed by quinolinate synthase: nadA (KJK29_28080).
(3) Quinolinate => Nicotinate D-ribonucleotide. Nicotinate D-ribonucleotide + Diphosphate + CO2 <=> Quinolinate + 5-Phospho-alpha-D-ribose 1-diphosphate (R03348, EC 2.4.2.19). Catalysed by nicotinate-nucleotide pyrophosphorylase (carboxylating): KJK29_15805.
(4) Nicotinate D-ribonucleotide => Deamino-NAD+. ATP + Nicotinate D-ribonucleotide <=> Diphosphate + Deamino-NAD+ (R03005, EC 2.7.7.18). Catalysed by nicotinate-nucleotide adenylyltransferase: nadD (KJK29_25515).
(5) Deamino-NAD+ => NAD+. ATP + Deamino-NAD+ + L-Glutamine + H2O <=> AMP + Diphosphate + NAD+ + L-Glutamate (R00257, EC 6.3.5.1). Catalysed by NAD+ synthase (glutamine-hydrolysing): KJK29_27590.

## Pantothenate biosynthesis, valine/L-aspartate => pantothenate (module M00119, complete in this genome)
(1) L-Valine <=> 3-Methyl-2-oxobutanoic acid. L-Valine + 2-Oxoglutarate <=> 3-Methyl-2-oxobutanoic acid + L-Glutamate (R01214, EC 2.6.1.42). Catalysed by branched-chain amino acid aminotransferase: KJK29_10015, KJK29_31635.
(2) 3-Methyl-2-oxobutanoic acid => 2-Dehydropantoate. 5,10-Methylenetetrahydrofolate + 3-Methyl-2-oxobutanoic acid + H2O <=> Tetrahydrofolate + 2-Dehydropantoate (R01226, EC 2.1.2.11). Catalysed by 3-methyl-2-oxobutanoate hydroxymethyltransferase: panB (KJK29_27515).
(3) 2-Dehydropantoate => (R)-Pantoate. (R)-Pantoate + NADP+ <=> 2-Dehydropantoate + NADPH + H+ (R02472, EC 1.1.1.169). Catalysed by 2-dehydropantoate 2-reductase: KJK29_05120, KJK29_06555, KJK29_26910.
(4) New starting compound: L-Aspartate => beta-Alanine. L-Aspartate <=> beta-Alanine + CO2 (R00489, EC 4.1.1.11). Catalysed by aspartate 1-decarboxylase: KJK29_03465.
(5) (R)-Pantoate + beta-Alanine => Pantothenate. ATP + (R)-Pantoate + beta-Alanine <=> AMP + Diphosphate + Pantothenate (R02473, EC 6.3.2.1). Catalysed by pantoate--beta-alanine ligase: panC (KJK29_15815).

## Coenzyme A biosynthesis, pantothenate => CoA (module M00120, complete in this genome)
(1) Pantothenate => D-4'-Phosphopantothenate. ATP + Pantothenate <=> ADP + D-4'-Phosphopantothenate (R03018, EC 2.7.1.33). Catalysed by type I pantothenate kinase: coaA (KJK29_13980); type III pantothenate kinase: KJK29_15800.
(2) D-4'-Phosphopantothenate => (R)-4'-Phosphopantothenoyl-L-cysteine. CTP + D-4'-Phosphopantothenate + L-Cysteine <=> CMP + Diphosphate + (R)-4'-Phosphopantothenoyl-L-cysteine (R04231, EC 6.3.2.5). Catalysed by phosphopantothenoylcysteine decarboxylase / phosphopantothenate---cysteine ligase: coaBC (KJK29_32035).
(3) (R)-4'-Phosphopantothenoyl-L-cysteine => Pantetheine 4'-phosphate. (R)-4'-Phosphopantothenoyl-L-cysteine <=> Pantetheine 4'-phosphate + CO2 (R03269, EC 4.1.1.36). Catalysed by phosphopantothenoylcysteine decarboxylase / phosphopantothenate---cysteine ligase: coaBC.
(4) Pantetheine 4'-phosphate => Dephospho-CoA. ATP + Pantetheine 4'-phosphate <=> Diphosphate + Dephospho-CoA (R03035, EC 2.7.7.3). Catalysed by pantetheine-phosphate adenylyltransferase: coaD (KJK29_09725).
(5) Dephospho-CoA => CoA. ATP + Dephospho-CoA <=> ADP + CoA (R00130, EC 2.7.1.24). Catalysed by dephospho-CoA kinase: coaE (KJK29_29030).

## Biotin biosynthesis, pimeloyl-ACP/CoA => biotin (module M00123, complete in this genome)
(1) Pimeloyl-[acyl-carrier protein] => 8-Amino-7-oxononanoate. Pimeloyl-[acyl-carrier protein] + L-Alanine <=> 8-Amino-7-oxononanoate + Acyl-carrier protein + CO2 (R10124, EC 2.3.1.47). Catalysed by 8-amino-7-oxononanoate synthase: KJK29_33250.
(2) New starting compound: Pimeloyl-CoA => 8-Amino-7-oxononanoate. Pimeloyl-CoA + L-Alanine <=> 8-Amino-7-oxononanoate + CoA + CO2 (R03210, EC 2.3.1.47). Catalysed by 8-amino-7-oxononanoate synthase: KJK29_33250.
(3) 8-Amino-7-oxononanoate => 7,8-Diaminononanoate. S-Adenosyl-L-methionine + 8-Amino-7-oxononanoate <=> S-Adenosyl-4-methylthio-2-oxobutanoate + 7,8-Diaminononanoate (R03231, EC 2.6.1.62). Catalysed by adenosylmethionine---8-amino-7-oxononanoate aminotransferase: KJK29_33240.
(4) 7,8-Diaminononanoate => Dethiobiotin. ATP + 7,8-Diaminononanoate + CO2 <=> ADP + Orthophosphate + Dethiobiotin (R03182, EC 6.3.3.3). Catalysed by dethiobiotin synthetase: bioD (KJK29_33235).
(5) Dethiobiotin => Biotin. Dethiobiotin + Sulfur donor + 2 S-Adenosyl-L-methionine + 2 e- + 2 H+ <=> Biotin + 2 L-Methionine + 2 5'-Deoxyadenosine (R01078, EC 2.8.1.6). Catalysed by biotin synthase: bioB (KJK29_33245).

## Adenine ribonucleotide biosynthesis, IMP => ADP,ATP (module M00049, complete in this genome)
(1) IMP => N6-(1,2-Dicarboxyethyl)-AMP. GTP + IMP + L-Aspartate <=> GDP + Orthophosphate + N6-(1,2-Dicarboxyethyl)-AMP (R01135, EC 6.3.4.4). Catalysed by adenylosuccinate synthase: KJK29_16800.
(2) N6-(1,2-Dicarboxyethyl)-AMP => AMP. N6-(1,2-Dicarboxyethyl)-AMP <=> Fumarate + AMP (R01083, EC 4.3.2.2). Catalysed by adenylosuccinate lyase: KJK29_33035.
(3) AMP => ADP. ATP + AMP <=> 2 ADP (R00127, EC 2.7.4.3). Catalysed by adenylate kinase: KJK29_14095.
(4) ADP => ATP. ATP + NDP <=> ADP + Nucleoside triphosphate (R00331, EC 2.7.4.6). Catalysed by nucleoside-diphosphate kinase: ndk.

## Lipoic acid biosynthesis, plants and bacteria, octanoyl-ACP => dihydrolipoyl-E2/H (module M00881, complete in this genome)
(1) Octanoyl-[acp] => [Lipoyl-carrier protein E2]-N6-octanoyl-L-lysine. Octanoyl-[acp] + Lipoyl-carrier protein E2 <=> [Lipoyl-carrier protein E2]-N6-octanoyl-L-lysine + Acyl-carrier protein (R12427, EC 2.3.1.181). Catalysed by lipoyl(octanoyl) transferase: lipB (KJK29_27880).
(2) [Lipoyl-carrier protein E2]-N6-octanoyl-L-lysine => Enzyme N6-(dihydrolipoyl)lysine. [Lipoyl-carrier protein E2]-N6-octanoyl-L-lysine + [Fe-S] cluster scaffold protein carrying a [4Fe-4S]2+ cluster + 2 S-Adenosyl-L-methionine + 2 Reduced [2Fe-2S] ferredoxin + 8 H+ <=> Enzyme N6-(dihydrolipoyl)lysine + [Fe-S] cluster scaffold protein + 2 Hydrogen sulfide + 4 Fe2+ + 2 L-Methionine + 2 5'-Deoxyadenosine + 2 Oxidized [2Fe-2S] ferredoxin (R12423, EC 2.8.1.8). Catalysed by lipoyl synthase: lipA (KJK29_27875).
(3) From the substrate of step 1: Octanoyl-[acp] => [Glycine cleavage system H]-N6-octanoyl-L-lysine. Octanoyl-[acp] + Glycine cleavage system H <=> [Glycine cleavage system H]-N6-octanoyl-L-lysine + Acyl-carrier protein (R12428, EC 2.3.1.181). Catalysed by lipoyl(octanoyl) transferase: lipB.
(4) [Glycine cleavage system H]-N6-octanoyl-L-lysine => Dihydrolipoylprotein. [Glycine cleavage system H]-N6-octanoyl-L-lysine + [Fe-S] cluster scaffold protein carrying a [4Fe-4S]2+ cluster + 2 S-Adenosyl-L-methionine + 2 Reduced [2Fe-2S] ferredoxin + 8 H+ <=> Dihydrolipoylprotein + [Fe-S] cluster scaffold protein + 2 Hydrogen sulfide + 4 Fe2+ + 2 L-Methionine + 2 5'-Deoxyadenosine + 2 Oxidized [2Fe-2S] ferredoxin (R12424, EC 2.8.1.8). Catalysed by lipoyl synthase: lipA.

## Cobalamin biosynthesis, aerobic, uroporphyrinogen III => precorrin 2 => cobyrinate a,c-diamide (module M00925, partly present)
(1) Uroporphyrinogen III => Precorrin 2. Reaction R03194 (cobA, KJK29_15515), as in step 6 of module M00846.
(2) Precorrin 2 => Precorrin 3A. S-Adenosyl-L-methionine + Precorrin 2 <=> S-Adenosyl-L-homocysteine + Precorrin 3A + H+ (R03948, EC 2.1.1.130). Catalysed by precorrin-2 C20-methyltransferase / precorrin-3B C17-methyltransferase: cobJ (KJK29_00845).
(3) Precorrin 3A => Precorrin 3B. Precorrin 3A + Oxygen + NADH + H+ <=> Precorrin 3B + NAD+ + H2O (R05217, EC 1.14.13.83). Catalysed by precorrin-3B synthase: cobG (KJK29_00835).
(4) Precorrin 3B => Precorrin 4. S-Adenosyl-L-methionine + Precorrin 3B <=> S-Adenosyl-L-homocysteine + Precorrin 4 (R05180, EC 2.1.1.131). Catalysed by precorrin-2 C20-methyltransferase / precorrin-3B C17-methyltransferase: cobJ.
(5) Precorrin 4 => Precorrin 5. S-Adenosyl-L-methionine + Precorrin 4 <=> S-Adenosyl-L-homocysteine + Precorrin 5 (R05181, EC 2.1.1.133). Catalysed by precorrin-4/cobalt-precorrin-4 C11-methyltransferase: cobM (KJK29_00865).
(6) Precorrin 5 => Precorrin 6X. Precorrin 6X + Acetate + S-Adenosyl-L-homocysteine <=> Precorrin 5 + S-Adenosyl-L-methionine + H2O (R05219, EC 2.1.1.152). Catalysed by precorrin-6A synthase: cobF (KJK29_03950).
(7) Precorrin 6X => Precorrin 6Y. Precorrin 6Y + NADP+ <=> Precorrin 6X + NADPH + H+ (R05150, EC 1.3.1.54). Catalysed by precorrin-6A/cobalt-precorrin-6A reductase: KJK29_00855.
(8) Precorrin 6Y => Precorrin 8X. 2 S-Adenosyl-L-methionine + Precorrin 6Y <=> 2 S-Adenosyl-L-homocysteine + Precorrin 8X + CO2 (R05149, EC 2.1.1.132). Catalysed by precorrin-6B C5,15-methyltransferase / cobalt-precorrin-6B C5,C15-methyltransferase: cbiE (KJK29_00870), cbiE (KJK29_31565).
(9) Precorrin 8X <=> Hydrogenobyrinate (R05177, EC 5.4.99.61). Catalysed by precorrin-8X/cobalt-precorrin-8 methylmutase: KJK29_00840.
(10) Hydrogenobyrinate => Hydrogenobyrinate a,c diamide. Hydrogenobyrinate + 2 L-Glutamine + 2 ATP + 2 H2O <=> Hydrogenobyrinate a,c diamide + 2 Orthophosphate + 2 L-Glutamate + 2 ADP (R05224, EC 6.3.5.9). Catalysed by cobyrinic acid a,c-diamide synthase: KJK29_29940.
(11) Hydrogenobyrinate a,c diamide => Cob(II)yrinate a,c diamide. Hydrogenobyrinate a,c diamide + Cobalt ion + ATP + H2O <=> Cob(II)yrinate a,c diamide + Orthophosphate + ADP + H+ (R05227, EC 6.6.1.2). Catalysed by cobaltochelatase CobN: cobN (KJK29_00830).

## Cobalamin biosynthesis, anaerobic, uroporphyrinogen III => sirohydrochlorin => cobyrinate a,c-diamide (module M00924, partly present)
(1) Uroporphyrinogen III => Precorrin 2. Reaction R03194 (cobA, KJK29_15515), as in step 6 of module M00846.
(2) Precorrin 2 => Sirohydrochlorin. Reaction R03947 (cobA), as in step 7 of module M00846.
(3) Sirohydrochlorin => Cobalt-sirohydrochlorin. Sirohydrochlorin + Cobalt ion <=> Cobalt-sirohydrochlorin + 2 H+ (R05807, EC 4.99.1.3). Catalysed by sirohydrochlorin cobaltochelatase: KJK29_29930.
(4) Cobalt-sirohydrochlorin => Cobalt-factor III. Cobalt-sirohydrochlorin + S-Adenosyl-L-methionine <=> Cobalt-factor III + S-Adenosyl-L-homocysteine (R05808, EC 2.1.1.151). Catalysed by precorrin-2 C20-methyltransferase / precorrin-3B C17-methyltransferase: cobJ.
(5) Cobalt-factor III => Cobalt-precorrin 4. Reaction R11580. No gene is listed for this step.
(6) Cobalt-precorrin 4 => Cobalt-precorrin 5A. Cobalt-precorrin 4 + S-Adenosyl-L-methionine <=> Cobalt-precorrin 5A + S-Adenosyl-L-homocysteine (R05810, EC 2.1.1.271). Catalysed by precorrin-4/cobalt-precorrin-4 C11-methyltransferase: cobM.
(7) Cobalt-precorrin 5A => Cobalt-precorrin 5B. Reaction R07772. No gene is listed for this step.
(8) Cobalt-precorrin 5B => Cobalt-precorrin 6. Cobalt-precorrin 5B + S-Adenosyl-L-methionine <=> Cobalt-precorrin 6 + S-Adenosyl-L-homocysteine (R07773, EC 2.1.1.195). Catalysed by cobalt-precorrin-5B (C1)-methyltransferase: KJK29_00860.
(9) Cobalt-precorrin 6 => Cobalt-dihydro-precorrin 6. Cobalt-precorrin 6 + NADH + H+ <=> Cobalt-dihydro-precorrin 6 + NAD+ (R05812, EC 1.3.1.106). Catalysed by precorrin-6A/cobalt-precorrin-6A reductase: KJK29_00855.
(10) Cobalt-dihydro-precorrin 6 => Cobalt-precorrin 7. Cobalt-dihydro-precorrin 6 + S-Adenosyl-L-methionine <=> Cobalt-precorrin 7 + S-Adenosyl-L-homocysteine + CO2 (R07774, EC 2.1.1.196). Catalysed by precorrin-6B C5,15-methyltransferase / cobalt-precorrin-6B C5,C15-methyltransferase: cbiE.
(11) Cobalt-precorrin 7 => Cobalt-precorrin 8. Cobalt-precorrin 7 + S-Adenosyl-L-methionine <=> Cobalt-precorrin 8 + S-Adenosyl-L-homocysteine (R07775, EC 2.1.1.289). Catalysed by precorrin-6B C5,15-methyltransferase / cobalt-precorrin-6B C5,C15-methyltransferase: cbiE.
(12) Cobalt-precorrin 8 <=> Cobyrinate (R05814, EC 5.4.99.60). Catalysed by precorrin-8X/cobalt-precorrin-8 methylmutase: KJK29_00840.
(13) Cobyrinate => Cob(II)yrinate a,c diamide. Cobyrinate + 2 L-Glutamine + 2 ATP + 2 H2O <=> Cob(II)yrinate a,c diamide + 2 L-Glutamate + 2 ADP + 2 Orthophosphate (R05815, EC 6.3.5.11). Catalysed by cobyrinic acid a,c-diamide synthase: KJK29_29940.

## Heme biosynthesis, plants and bacteria, glutamate => heme (module M00121, partly present)
(1) L-Glutamate => L-Glutamyl-tRNA(Glu). tRNA(Glu) + L-Glutamate + ATP <=> L-Glutamyl-tRNA(Glu) + Diphosphate + AMP (R05578, EC 6.1.1.17). Catalysed by glutamyl-tRNA synthetase: KJK29_09865.
(2) L-Glutamyl-tRNA(Glu) => (S)-4-Amino-5-oxopentanoate. Reaction R04109 (KJK29_15525), as in step 1 of module M00926.
(3) (S)-4-Amino-5-oxopentanoate => 5-Aminolevulinate. Reaction R02272 (hemL, KJK29_33085), as in step 2 of module M00926.
(4) 5-Aminolevulinate => Porphobilinogen. Reaction R00036 (hemB), as in step 3 of module M00926.
(5) Porphobilinogen => Hydroxymethylbilane. Reaction R00084 (hemC), as in step 4 of module M00926.
(6) Hydroxymethylbilane => Uroporphyrinogen III. Reaction R03165 (KJK29_23235, KJK29_15515), as in step 5 of module M00926.
(7) Uroporphyrinogen III => Coproporphyrinogen III. Reaction R03197 (hemE), as in step 6 of module M00926.
(8) Coproporphyrinogen III => Protoporphyrinogen IX. Reaction R03220 or R06895. No gene is listed for this step.
(9) Protoporphyrinogen IX => Protoporphyrin. Protoporphyrinogen IX + 3 Oxygen <=> Protoporphyrin + 3 Hydrogen peroxide (R03222, EC 1.3.3.4). Catalysed by protoporphyrinogen/coproporphyrinogen III oxidase: hemG.
(10) Protoporphyrin => Heme. Protoporphyrin + Fe2+ <=> Heme + 2 H+ (R00310, EC 4.98.1.1). Catalysed by protoporphyrin/coproporphyrin ferrochelatase: KJK29_08445.

## Thiamine biosynthesis, prokaryotes, AIR (+ DXP/glycine) => TMP/TPP (module M00895, partly present)
(1) Sulfur-carrier protein => Adenylyl-[sulfur-carrier protein]. Sulfur-carrier protein + ATP <=> Adenylyl-[sulfur-carrier protein] + Diphosphate (R07459, EC 2.7.7.73). Catalysed by sulfur carrier protein ThiS adenylyltransferase: KJK29_18625.
